Pathway: Fructose and mannose metabolism - Streptococcus pneumoniae JJA (serotype 14)
KEGG pathway sjj00051
Organism: Streptococcus pneumoniae JJA (serotype 14) (Prokaryotes > Bacteria > Bacilli > Streptococcus)
Genes are placed on KEGG's reference pathway by orthology. The organism may not use every step.
Class: Metabolism > Carbohydrate metabolism

## Reactions
- D-Fructose 6-phosphate <=> D-Mannose 6-phosphate. D-Mannose 6-phosphate <=> D-Fructose 6-phosphate (R00772, EC 5.3.1.8). Catalysed by mannose-6-phosphate isomerase: manA (SPJ_0675).
- D-Fructose => D-Fructose 6-phosphate. ATP + D-Fructose <=> ADP + D-Fructose 6-phosphate (R00760, EC 2.7.1.4). Catalysed by fructokinase: SPJ_1616.
- D-Fructose 6-phosphate => D-Fructose 1,6-bisphosphate. ATP + D-Fructose 6-phosphate <=> ADP + D-Fructose 1,6-bisphosphate (R00756, EC 2.7.1.11). Catalysed by 6-phosphofructokinase 1: pfkA (SPJ_0837).
- D-Fructose 1,6-bisphosphate <=> D-Glyceraldehyde 3-phosphate. D-Fructose 1,6-bisphosphate <=> Glycerone phosphate + D-Glyceraldehyde 3-phosphate (R01068, EC 4.1.2.13). Catalysed by fructose-bisphosphate aldolase, class II: fba (SPJ_0557).
- D-Glyceraldehyde 3-phosphate <=> Glycerone phosphate (R01015, EC 5.3.1.1). Catalysed by triosephosphate isomerase (TIM): tpiA (SPJ_1480).
- D-Fructose 1-phosphate <=> Glycerone phosphate + D-Glyceraldehyde (R02568, EC 4.1.2.13). Catalysed by fructose-bisphosphate aldolase, class II: fba.
- D-Fructose 1-phosphate => D-Fructose 1,6-bisphosphate. ATP + D-Fructose 1-phosphate <=> ADP + D-Fructose 1,6-bisphosphate (R13203, EC 2.7.1.56). Catalysed by 1-phosphofructokinase: pfkB (SPJ_0817).
- D-Fructose => D-Fructose 1-phosphate. Protein N(pi)-phospho-L-histidine + D-Fructose <=> Protein histidine + D-Fructose 1-phosphate (R03232, EC 2.7.1.202). Catalysed by fructose PTS system EIIBC or EIIC component: SPJ_0818.
- D-Mannose => D-Mannose 6-phosphate. Protein N(pi)-phospho-L-histidine + D-Mannose <=> Protein histidine + D-Mannose 6-phosphate (R02630, EC 2.7.1.191). Catalysed by mannose PTS system EIIA component: SPJ_0094, SPJ_2190; mannose PTS system EIIAB component: SPJ_0292; mannose PTS system EIIC component: SPJ_0092, SPJ_0291, SPJ_2188; mannose PTS system EIID component: SPJ_0093, SPJ_0290, SPJ_2187.
- L-Rhamnulose => L-Rhamnulose 1-phosphate. ATP + L-Rhamnulose <=> ADP + L-Rhamnulose 1-phosphate (R03014, EC 2.7.1.5). Catalysed by rhamnulokinase: SPJ_2193.
- L-Fucose <=> L-Fuculose (R03163, EC 5.3.1.25, 5.3.1.3). Catalysed by L-fucose/D-arabinose isomerase: fucI (SPJ_2184).
- L-Fuculose 1-phosphate => (S)-Lactaldehyde + Glycerone phosphate. L-Fuculose 1-phosphate <=> Glycerone phosphate + (S)-Lactaldehyde (R02262, EC 4.1.2.17). Catalysed by L-fuculose-phosphate aldolase: SPJ_2192.
- alpha-L-Fucopyranose <=> beta-L-Fucopyranose (R10764, EC 5.1.3.29). Catalysed by L-fucose mutarotase: SPJ_2191.
- D-Mannitol 1-phosphate <=> D-Fructose 6-phosphate. D-Mannitol 1-phosphate + NAD+ <=> D-Fructose 6-phosphate + NADH + H+ (R00758, EC 1.1.1.17). Catalysed by mannitol-1-phosphate 5-dehydrogenase: SPJ_0386.
- Mannitol => D-Mannitol 1-phosphate. Protein N(pi)-phospho-L-histidine + Mannitol <=> Protein histidine + D-Mannitol 1-phosphate (R02704, EC 2.7.1.197). Catalysed by mannitol PTS system EIIA component: SPJ_0385; mannitol PTS system EIICBA or EIICB component: SPJ_0383.
